Pyrimidine metabolism in Thauera sp. (strain MZ1T)
Subsystem of Path2Models BMID000000140233, a genome-scale metabolic model of Thauera sp. (strain MZ1T). It holds 59 reactions and 69 genes.
The model assigns no subsystems; reactions are grouped by the KEGG pathway of their KEGG reaction, so a group may be only a fragment of its pathway. Arrows are two-way because the pipeline did not curate directions.

1. ATP:UMP phosphotransferase (MNXR56029_i), EC 2.7.4.14, 2.7.4.22, 2.7.4.25, 2.7.4.4
   UDP + ADP <-> ATP + UMP(2-)  (intracellular)
   Genes: Tmz1t_2176 or MetaCyc_GHEJ_2208_MONOMER

2. UMP:diphosphate phospho-alpha-D-ribosyltransferase (MNXR56037_i), EC 2.4.2.9
   uracil + 5-phosphoribosyl diphosphate <-> diphosphate(3-) + UMP(2-)  (intracellular)
   Genes: Tmz1t_0671 or Tmz1t_3697 or MetaCyc_GHEJ_676_MONOMER or MetaCyc_GHEJ_3666_MONOMER

3. Orotidine-5'-phosphate:diphosphate phospho-alpha-D-ribosyl-transferase (MNXR55810_i), EC 2.4.2.10
   orotate + 5-phosphoribosyl diphosphate <-> diphosphate(3-) + orotidine 5'-phosphate(3-)  (intracellular)
   Genes: Tmz1t_0686 or MetaCyc_GHEJ_691_MONOMER

4. orotidine-5'-phosphate carboxy-lyase (UMP-forming) (MNXR3967_i), EC 4.1.1.23
   H(+) + orotidine 5'-phosphate(3-) <-> CO(2) + UMP(2-)  (intracellular)
   Genes: Tmz1t_0825 or MetaCyc_GHEJ_831_MONOMER

5. N-Carbamoyl-beta-alanine amidohydrolase (MNXR5290_i), EC 3.5.1.6
   2 H(+) + H2O + N-carbamoyl-beta-alaninate <-> CO(2) + beta-alanine zwitterion + NH4(+)  (intracellular)

6. CTP aminohydrolase (MNXR1476_i), EC 3.5.4.13
   H(+) + H2O + CTP(3-) <-> UTP (3-) + NH4(+)  (intracellular)
   Genes: Tmz1t_1589

7. UTP:ammonia ligase (ADP-forming) (MNXR1317_i), EC 6.3.4.2
   2 H(+) + CTP(3-) + ADP + phosphate <-> UTP (3-) + NH4(+) + ATP  (intracellular)
   Genes: Tmz1t_1661

8. dCTP aminohydrolase (MNXR1475_i), EC 3.5.4.13, 3.5.4.14
   H(+) + H2O + dCTP(3-) <-> NH4(+) + dUTP(3-)  (intracellular)
   Genes: Tmz1t_1589 or MetaCyc_GHEJ_1600_MONOMER

9. dUTP nucleotidohydrolase (MNXR1816_i), EC 3.6.1.19, 3.6.1.23
   H2O + dUTP(3-) <-> H(+) + diphosphate(3-) + dUMP  (intracellular)
   Genes: Tmz1t_1256 or Tmz1t_4025 or MetaCyc_GHEJ_1265_MONOMER

10. ATP:dUMP phosphotransferase (MNXR56041_i), EC 2.7.4.14, 2.7.4.22, 2.7.4.25, 2.7.4.4, 2.7.4.9, 2.7.4.-
   dUDP + ADP <-> dUMP + ATP  (intracellular)
   Genes: Tmz1t_2503

11. 5,10-Methylenetetrahydrofolate:dUMP C-methyltransferase (MNXR5095_i), EC 2.1.1.45
   (6R)-5,10-methylenetetrahydrofolate + dUMP <-> dTMP + dihydrofolate(2-)  (intracellular)
   Genes: Tmz1t_1592 or MetaCyc_GHEJ_1603_MONOMER

12. ATP:dTMP phosphotransferase (MNXR55303_i), EC 2.7.4.12, 2.7.4.9
   dTDP + ADP <-> dTMP + ATP  (intracellular)
   Genes: Tmz1t_2503 or MetaCyc_GHEJ_2439_MONOMER

13. Thymidylate 5'-phosphohydrolase (MNXR3878_i), EC 3.1.3.35, 3.1.3.5
   H2O + dTMP <-> thymidine + phosphate  (intracellular)
   Genes: Tmz1t_1134 or Tmz1t_3017

14. thymidine:phosphate deoxy-alpha-D-ribosyltransferase (MNXR5093_i), EC 2.4.2.2, 2.4.2.4
   thymidine + phosphate <-> thymine + 2-deoxy-alpha-D-ribose 1-phosphate(2-)  (intracellular)
   Genes: Tmz1t_3541 or MetaCyc_GHEJ_3504_MONOMER

15. deoxyuridine:orthophosphate 2-deoxy-D-ribosyltransferase (MNXR1813_i), EC 2.4.2.1, 2.4.2.2, 2.4.2.23, 2.4.2.4
   2'-deoxyuridine + phosphate <-> uracil + 2-deoxy-alpha-D-ribose 1-phosphate(2-)  (intracellular)
   Genes: Tmz1t_3541

16. 5,6-Dihydrouracil:NADP+ oxidoreductase (MNXR1810_i), EC 1.3.1.1, 1.3.1.2
   H(+) + uracil + NADPH <-> NADP(+) + 5,6-dihydrouracil  (intracellular)

17. 5,6-Dihydrouracil amidohydrolase (MNXR1580_i), EC 3.5.2.2
   H2O + 5,6-dihydrouracil <-> H(+) + N-carbamoyl-beta-alaninate  (intracellular)
   Genes: MetaCyc_GHEJ_3433_MONOMER

18. NADPH:oxidized-thioredoxin oxidoreductase (MNXR5117_i), EC 1.6.4.5, 1.8.1.9
   H(+) + thioredoxin disulfide + NADPH <-> thioredoxin + NADP(+)  (intracellular)
   Genes: Tmz1t_1762 or MetaCyc_GHEJ_1781_MONOMER

19. 3-hydroxypropionate:NADP+ oxidoreductase (MNXR8993_i), EC 1.1.1.-, 1.1.1.298
   H(+) + 3-oxopropanoate + NADPH <-> NADP(+) + 3-hydroxypropanoate  (intracellular)
   Genes: Tmz1t_0629

20. 5,6-Dihydrothymine:NADP+ oxidoreductase (MNXR1811_i), EC 1.3.1.2
   H(+) + thymine + NADPH <-> NADP(+) + 5,6-dihydrothymine  (intracellular)

21. 5,6-Dihydrothymine amidohydrolase (MNXR55230_i), EC 3.5.2.2
   H2O + 5,6-dihydrothymine <-> H(+) + 3-ureido-isobutyrate  (intracellular)
   Genes: MetaCyc_GHEJ_3433_MONOMER

22. 2'-Deoxyuridine 5'-diphosphate:oxidized-thioredoxin 2'-oxidoreductase (MNXR55892_i), EC 1.17.4.1
   thioredoxin + UDP <-> thioredoxin disulfide + H2O + dUDP  (intracellular)
   Genes: Tmz1t_1360 or MetaCyc_GHEJ_1370_MONOMER

23. ATP:dUDP phosphotransferase (MNXR55763_i), EC 2.7.4.6
   H(+) + ATP + dUDP <-> dUTP(3-) + ADP  (intracellular)
   Genes: Tmz1t_3394 or MetaCyc_GHEJ_3354_MONOMER

24. 2'-Deoxycytidine diphosphate:oxidized-thioredoxin 2'-oxidoreductase (MNXR55890_i), EC 1.17.4.1
   thioredoxin + CDP <-> thioredoxin disulfide + H2O + dCDP  (intracellular)
   Genes: Tmz1t_1360

25. ATP:dCDP phosphotransferase (MNXR55764_i), EC 2.7.4.6
   H(+) + ATP + dCDP <-> dCTP(3-) + ADP  (intracellular)
   Genes: Tmz1t_3394 or MetaCyc_GHEJ_3354_MONOMER

26. Deoxycytidine triphosphate:DNA deoxynucleotidyltransferase (DNA-directed) (MNXR14584_i), EC 2.7.7.7
   diphosphate(3-) + DNA <-> dCTP(3-) + DNA  (intracellular)
   Genes: Tmz1t_0002 or Tmz1t_1200 or Tmz1t_1399 or Tmz1t_1583 or Tmz1t_1834 or Tmz1t_2125 or Tmz1t_2288 or Tmz1t_2342 or Tmz1t_2362 or Tmz1t_2502 or Tmz1t_2584 or Tmz1t_2648 or Tmz1t_2788 or Tmz1t_3813 or Tmz1t_3956 or Tmz1t_4015

27. deoxythymidine triphosphate:DNA deoxynucleotidyltransferase (DNA-directed) (MNXR14585_i), EC 2.7.7.7
   diphosphate(3-) + DNA <-> dTTP(3-) + DNA  (intracellular)
   Genes: Tmz1t_0002 or Tmz1t_1200 or Tmz1t_1399 or Tmz1t_1583 or Tmz1t_1834 or Tmz1t_2125 or Tmz1t_2288 or Tmz1t_2342 or Tmz1t_2362 or Tmz1t_2502 or Tmz1t_2584 or Tmz1t_2648 or Tmz1t_2788 or Tmz1t_3813 or Tmz1t_3956 or Tmz1t_4015

28. ATP:dTDP phosphotransferase (MNXR55761_i), EC 2.7.4.6
   H(+) + dTDP + ATP <-> dTTP(3-) + ADP  (intracellular)
   Genes: Tmz1t_3394 or MetaCyc_GHEJ_3354_MONOMER

29. Cytosine aminohydrolase (MNXR1306_i), EC 3.5.4.1
   H(+) + H2O + cytosine <-> NH4(+) + uracil  (intracellular)

30. dCMP aminohydrolase (MNXR1461_i), EC 3.5.4.12, 3.5.4.14
   H(+) + H2O + dCMP(2-) <-> NH4(+) + dUMP  (intracellular)
   Genes: MetaCyc_GHEJ_2445_MONOMER

31. Cytidine aminohydrolase (MNXR1374_i), EC 3.5.4.5
   H(+) + H2O + cytidine <-> NH4(+) + uridine  (intracellular)

32. Uridine 5'-monophosphate phosphohydrolase (MNXR3875_i), EC 3.1.3.1, 3.1.3.2, 3.1.3.25, 3.1.3.31, 3.1.3.5, 3.1.4.16
   H2O + UMP(2-) <-> uridine + phosphate  (intracellular)
   Genes: Tmz1t_1134 or Tmz1t_3017

33. ATP:uridine 5'-phosphotransferase (MNXR5306_i), EC 2.7.1.48
   H(+) + ADP + UMP(2-) <-> uridine + ATP  (intracellular)

34. GTP:uridine 5'-phosphotransferase (MNXR56043_i), EC 2.7.1.48
   H(+) + uridine + GTP <-> H(+) + GDP(2-) + UMP(2-)  (intracellular)

35. GTP:cytidine 5'-phosphotransferase (MNXR55181_i), EC 2.7.1.-, 2.7.1.48
   H(+) + cytidine + GTP <-> H(+) + GDP(2-) + CMP  (intracellular)

36. Uridine triphosphate pyrophosphohydrolase (MNXR3903_i), EC 3.1.3.31, 3.1.4.1, 3.6.1.19, 3.6.1.23, 3.6.1.8, 3.6.1.9
   H(+) + diphosphate(3-) + UMP(2-) <-> UTP (3-) + H2O  (intracellular)
   Genes: Tmz1t_4025

37. UTP:RNA uridylyltransferase (MNXR59158_i), EC 2.7.7.48, 2.7.7.52, 2.7.7.6
   diphosphate(3-) + A 3'-phosphopolynucleotide <-> UTP (3-) + A 3'-phosphopolynucleotide  (intracellular)
   Genes: Tmz1t_3312 or Tmz1t_3344 or Tmz1t_3345 or Tmz1t_4018

38. polyribonucleotide:phosphate uridylyltransferase (MNXR59153_i), EC 2.7.7.8
   UDP + A 3'-phosphopolynucleotide <-> A 3'-phosphopolynucleotide + phosphate  (intracellular)
   Genes: Tmz1t_1696

39. CTP:RNA cytidylyltransferase (DNA-directed) (MNXR59157_i), EC 2.7.7.48, 2.7.7.6
   A 3'-phosphopolynucleotide + CTP(3-) <-> diphosphate(3-) + A 3'-phosphopolynucleotide  (intracellular)
   Genes: Tmz1t_3312 or Tmz1t_3344 or Tmz1t_3345 or Tmz1t_4018

40. polyribonucleotide:phosphate cytidylyltransferase (MNXR59155_i), EC 2.7.7.8
   CDP + A 3'-phosphopolynucleotide <-> A 3'-phosphopolynucleotide + phosphate  (intracellular)
   Genes: Tmz1t_1696

41. ATP:UDP phosphotransferase (MNXR55759_i), EC 2.7.4.6
   H(+) + UDP + ATP <-> UTP (3-) + ADP  (intracellular)
   Genes: Tmz1t_3394

42. UTP:L-glutamine amido-ligase (ADP-forming) (MNXR32700_i), EC 6.3.4.2
   2 H(+) + CTP(3-) + ADP + L-glutamate + phosphate <-> UTP (3-) + H2O + ATP + L-glutamine zwitterion  (intracellular)
   Genes: Tmz1t_1661 or MetaCyc_GHEJ_1679_MONOMER

43. hydrogen-carbonate:L-glutamine amido-ligase (ADP-forming, carbamate-phosphorylating) (MNXR33037_i), EC 6.3.5.5
   H2O + 2 ATP + L-glutamine zwitterion + bicarbonate <-> 2 H(+) + carbamoyl phosphate(2-) + 2 ADP + L-glutamate + phosphate  (intracellular)
   Genes: Tmz1t_1731 or Tmz1t_1732 or MetaCyc_GHEJ_756_MONOMER or MetaCyc_GHEJ_1749_MONOMER or MetaCyc_GHEJ_1750_MONOMER or MetaCyc_GHEJ_1963_MONOMER

44. carbamoyl-phosphate:L-aspartate carbamoyltransferase (MNXR856_i), EC 2.1.3.2
   H(+) + N-carbamoyl-L-aspartate(2-) + phosphate <-> carbamoyl phosphate(2-) + L-aspartate(1-)  (intracellular)
   Genes: Tmz1t_3698 or MetaCyc_GHEJ_3667_MONOMER

45. UTP phosphohydrolase (MNXR55756_i), EC 3.1.3.31, 3.1.3.8, 3.6.1.15, 3.6.1.28, 3.6.1.3, 3.6.1.39, 3.6.1.5, 3.6.1.6, 3.6.1.9, 3.6.3.44, 3.6.4.1, 3.6.4.12, 3.6.4.13, 3.6.4.2, 3.6.4.8, 3.6.4.9
   H(+) + H(+) + UDP + phosphate <-> UTP (3-) + H2O  (intracellular)

46. UDP phosphohydrolase (MNXR55754_i), EC 3.1.3.31, 3.6.1.15, 3.6.1.22, 3.6.1.42, 3.6.1.5, 3.6.1.6, 3.6.1.9, 3.6.4.9
   UDP + H2O <-> H(+) + UMP(2-) + phosphate  (intracellular)

47. Uridine:phosphate alpha-D-ribosyltransferase (MNXR4548_i), EC 2.4.2.2, 2.4.2.3
   uridine + phosphate <-> uracil + alpha-D-ribose 1-phosphate(2-)  (intracellular)

48. ATP:thymidine 5'-phosphotransferase (MNXR5091_i), EC 2.7.1.21
   H(+) + dTMP + ADP <-> ATP + thymidine  (intracellular)

49. (S)-dihydroorotate:fumarate oxidoreductase (MNXR9364_i), EC 1.3.98.1
   orotate + succinate(2-) <-> (S)-dihydroorotate + fumarate(2-)  (intracellular)
   Genes: Tmz1t_2593 or MetaCyc_GHEJ_2530_MONOMER

50. (S)-dihydroorotate amidohydrolase (MNXR1576_i), EC 3.5.2.3
   H2O + (S)-dihydroorotate <-> H(+) + N-carbamoyl-L-aspartate(2-)  (intracellular)
   Genes: Tmz1t_3438 or Tmz1t_3699 or MetaCyc_GHEJ_3668_MONOMER or MetaCyc_GHEJ_3400_MONOMER

51. (S)-dihydroorotate:quinone oxidoreductase (MNXR59294_i), EC 1.3.5.2
   orotate + a quinol <-> a quinone + (S)-dihydroorotate  (intracellular)
   Genes: Tmz1t_2593

52. (S)-dihydroorotate:NAD+ oxidoreductase (MNXR5700_i), EC 1.3.1.14, 1.3.3.2, 1.3.99.11
   H(+) + NADH(2-) + orotate <-> (S)-dihydroorotate + NAD(+)  (intracellular)
   Genes: Tmz1t_2593

53. Cytidine-5'-monophosphate phosphohydrolase (MNXR3877_i), EC 3.1.3.1, 3.1.3.2, 3.1.3.5
   H2O + CMP <-> cytidine + phosphate  (intracellular)
   Genes: Tmz1t_1134 or Tmz1t_3017

54. ATP:cytidine 5'-phosphotransferase (MNXR1376_i), EC 2.7.1.-, 2.7.1.48, 2.7.1.76
   H(+) + CMP + ADP <-> ATP + cytidine  (intracellular)

55. 2'-Deoxycytidine 5'-monophosphate phosphohydrolase (MNXR3876_i), EC 3.1.3.-, 3.1.3.5
   H2O + dCMP(2-) <-> 2'-deoxycytidine + phosphate  (intracellular)
   Genes: Tmz1t_1134 or Tmz1t_3017

56. ATP:CDP phosphotransferase (MNXR55760_i), EC 2.7.4.3, 2.7.4.6
   H(+) + CDP + ATP <-> CTP(3-) + ADP  (intracellular)
   Genes: Tmz1t_3394 or MetaCyc_GHEJ_3354_MONOMER

57. CTP phosphohydrolase (MNXR55788_i), EC 3.1.3.2, 3.1.3.8, 3.1.4.16, 3.1.4.37, 3.6.1.15, 3.6.1.28, 3.6.1.3, 3.6.1.5, 3.6.1.6, 3.6.1.9, 3.6.3.44, 3.6.4.1, 3.6.4.12, 3.6.4.13, 3.6.4.2, 3.6.4.8, 3.6.4.9
   H2O + CTP(3-) <-> H(+) + CDP + phosphate  (intracellular)

58. CDP phosphohydrolase (MNXR59079_i), EC 3.1.3.2, 3.1.3.31, 3.1.4.16, 3.1.4.37, 3.6.1.15, 3.6.1.5, 3.6.1.6, 3.6.1.9, 3.6.4.9
   H2O + CDP <-> H(+) + CMP + phosphate  (intracellular)

59. ATP:CMP phosphotransferase (MNXR55182_i), EC 2.7.4.14, 2.7.4.25, 2.7.4.3
   CDP + ADP <-> ATP + CMP  (intracellular)

Genes: Tmz1t_1360, MetaCyc_GHEJ_1370_MONOMER, Tmz1t_2176, MetaCyc_GHEJ_2208_MONOMER, Tmz1t_1731, Tmz1t_1732, MetaCyc_GHEJ_756_MONOMER, MetaCyc_GHEJ_1749_MONOMER, MetaCyc_GHEJ_1750_MONOMER, MetaCyc_GHEJ_1963_MONOMER, Tmz1t_3698, MetaCyc_GHEJ_3667_MONOMER, Tmz1t_3438, Tmz1t_3699, MetaCyc_GHEJ_3668_MONOMER, MetaCyc_GHEJ_3400_MONOMER, Tmz1t_2593, MetaCyc_GHEJ_2530_MONOMER, Tmz1t_0686, MetaCyc_GHEJ_691_MONOMER, Tmz1t_1696, Tmz1t_3312, Tmz1t_3344, Tmz1t_3345, Tmz1t_4018, Tmz1t_3394, Tmz1t_1589, Tmz1t_1661, MetaCyc_GHEJ_1679_MONOMER, Tmz1t_0671, Tmz1t_3697, MetaCyc_GHEJ_676_MONOMER, MetaCyc_GHEJ_3666_MONOMER, Tmz1t_1134, Tmz1t_3017, MetaCyc_GHEJ_3354_MONOMER, Tmz1t_1762, MetaCyc_GHEJ_1781_MONOMER, MetaCyc_GHEJ_1600_MONOMER, Tmz1t_0002, Tmz1t_1200, Tmz1t_1399, Tmz1t_1583, Tmz1t_1834, Tmz1t_2125, Tmz1t_2288, Tmz1t_2342, Tmz1t_2362, Tmz1t_2502, Tmz1t_2584, Tmz1t_2648, Tmz1t_2788, Tmz1t_3813, Tmz1t_3956, Tmz1t_4015, Tmz1t_1256, Tmz1t_4025, MetaCyc_GHEJ_1265_MONOMER, Tmz1t_2503, Tmz1t_3541, Tmz1t_1592, MetaCyc_GHEJ_1603_MONOMER, MetaCyc_GHEJ_2439_MONOMER, MetaCyc_GHEJ_3504_MONOMER, Tmz1t_0825, MetaCyc_GHEJ_831_MONOMER, Tmz1t_0629, MetaCyc_GHEJ_3433_MONOMER, MetaCyc_GHEJ_2445_MONOMER